# Polyketide sugar unit biosynthesis - Burkholderia pseudomallei 668
KEGG pathway bpd00523
Organism: Burkholderia pseudomallei 668 (Prokaryotes > Bacteria > Betaproteobacteria > Burkholderia)
Projected from a reference pathway through KEGG orthologs, so not all of it need apply to this organism.
Class: Metabolism > Metabolism of terpenoids and polyketides

dTDP-L-Rha biosynthesis, Glc-1P => dTDP-L-Rha (module M00793, complete in this genome)
1. D-Glucose 1-phosphate => dTDP-glucose. dTTP + D-Glucose 1-phosphate <=> Diphosphate + dTDP-glucose (R02328, EC 2.7.7.24). Catalysed by glucose-1-phosphate thymidylyltransferase: rfbA (BURPS668_3103).
2. dTDP-glucose => dTDP-4-oxo-6-deoxy-D-glucose. dTDP-glucose <=> dTDP-4-oxo-6-deoxy-D-glucose + H2O (R06513, EC 4.2.1.46). Catalysed by dTDP-glucose 4,6-dehydratase: rfbB (BURPS668_3105).
3. dTDP-4-oxo-6-deoxy-D-glucose <=> dTDP-4-dehydro-beta-L-rhamnose (R06514, EC 5.1.3.13). Catalysed by dTDP-4-dehydrorhamnose 3,5-epimerase: rfbC (BURPS668_3102).
4. dTDP-4-dehydro-beta-L-rhamnose => dTDP-L-rhamnose. dTDP-L-rhamnose + NADP+ <=> dTDP-4-dehydro-beta-L-rhamnose + NADPH + H+ (R02777, EC 1.1.1.133). Catalysed by dTDP-4-dehydrorhamnose reductase: rfbD (BURPS668_3101).

Further reactions
  dTDP-6-deoxy-beta-L-talose <=> dTDP-L-rhamnose (R10279, EC 5.1.3.25). Catalysed by dTDP-L-rhamnose 4-epimerase: BURPS668_3097.

Modules complete in this genome
  dTDP-L-Rha biosynthesis, Glc-1P => dTDP-L-Rha (M00793)
